A KEGG organism pathway
Organism: Thermoactinomyces vulgaris (Prokaryotes > Bacteria > Bacilli > Thermoactinomyces)
Projected from a reference pathway through KEGG orthologs, so not all of it need apply to this organism.

[Reaction sequence 1]
Step 1: L-Glutamyl-tRNA(Glu) => (S)-4-Amino-5-oxopentanoate. L-Glutamyl-tRNA(Glu) + NADPH + H+ <=> (S)-4-Amino-5-oxopentanoate + tRNA(Glu) + NADP+ (R04109, EC 1.2.1.70). Catalysed by glutamyl-tRNA reductase: AB849_013125.
Step 2: (S)-4-Amino-5-oxopentanoate => 5-Aminolevulinate. 5-Aminolevulinate <=> (S)-4-Amino-5-oxopentanoate (R02272, EC 5.4.3.8). Catalysed by glutamate-1-semialdehyde 2,1-aminomutase: AB849_002840, AB849_006175, hemL (AB849_013095).
Step 3: 5-Aminolevulinate => Porphobilinogen. 2 5-Aminolevulinate <=> Porphobilinogen + 2 H2O (R00036, EC 4.2.1.24). Catalysed by porphobilinogen synthase: hemB (AB849_013100).
Step 4: Porphobilinogen => Hydroxymethylbilane. 4 Porphobilinogen + H2O <=> Hydroxymethylbilane + 4 Ammonia (R00084, EC 2.5.1.61). Catalysed by hydroxymethylbilane synthase: hemC (AB849_013110).
Step 5: Hydroxymethylbilane => Uroporphyrinogen III. Hydroxymethylbilane <=> Uroporphyrinogen III + H2O (R03165, EC 4.2.1.75). Catalysed by uroporphyrinogen III methyltransferase / synthase: cobA (AB849_013105).
Step 6: Uroporphyrinogen III => Coproporphyrinogen III. Uroporphyrinogen III <=> Coproporphyrinogen III + 4 CO2 (R03197, EC 4.1.1.37). Catalysed by uroporphyrinogen decarboxylase: hemE (AB849_010850).
Step 7: Coproporphyrinogen III => Coproporphyrin III. Coproporphyrinogen III + 3 Oxygen <=> Coproporphyrin III + 3 Hydrogen peroxide (R04178, EC 1.3.3.15). Catalysed by protoporphyrinogen/coproporphyrinogen III oxidase: hemY (AB849_010860).
Step 8: Coproporphyrin III => Fe-coproporphyrin III. Fe-coproporphyrin III + 2 H+ <=> Coproporphyrin III + Fe2+ (R11329, EC 4.99.1.9). Catalysed by protoporphyrin/coproporphyrin ferrochelatase: AB849_010855.
Step 9: Fe-coproporphyrin III => Heme. Fe-coproporphyrin III + 2 Hydrogen peroxide <=> Heme + 2 CO2 + 4 H2O (R11522, EC 1.3.98.5). Catalysed by hydrogen peroxide-dependent heme synthase: AB849_010865.

[Reaction sequence 2]
Step 1: UMP <=> UDP. ATP + UMP <=> ADP + UDP (R00158, EC 2.7.4.22). Catalysed by uridylate kinase: AB849_010170.
Step 2: UDP <=> UTP. ATP + UDP <=> ADP + UTP (R00156, EC 2.7.4.6). Catalysed by nucleoside-diphosphate kinase: AB849_011960.
Step 3: UTP => CTP. ATP + UTP + Ammonia <=> ADP + Orthophosphate + CTP (R00571, EC 6.3.4.2). Catalysed by CTP synthase: AB849_005215. Alternatively: ATP + UTP + L-Glutamine + H2O <=> ADP + Orthophosphate + CTP + L-Glutamate (R00573, EC 6.3.4.2). Catalysed by CTP synthase: AB849_005215.
Step 4: CTP <=> CDP. ATP + CDP <=> ADP + CTP (R00570, EC 2.7.4.6). Catalysed by nucleoside-diphosphate kinase: AB849_011960.

[Reaction sequence 3]
Step 1: L-Aspartate => Iminoaspartate. L-Aspartate + Oxygen <=> Iminoaspartate + Hydrogen peroxide (R00481, EC 1.4.3.16). Catalysed by L-aspartate oxidase: AB849_007350.
Step 2: Iminoaspartate => Quinolinate. Quinolinate + 2 H2O + Orthophosphate <=> Iminoaspartate + Glycerone phosphate (R04292, EC 2.5.1.72). Catalysed by quinolinate synthase: nadA (AB849_007360).
Step 3: Quinolinate => Nicotinate D-ribonucleotide. Nicotinate D-ribonucleotide + Diphosphate + CO2 <=> Quinolinate + 5-Phospho-alpha-D-ribose 1-diphosphate (R03348, EC 2.4.2.19). Catalysed by nicotinate-nucleotide pyrophosphorylase (carboxylating): nadC (AB849_007355).
Step 4: Nicotinate D-ribonucleotide => Deamino-NAD+. ATP + Nicotinate D-ribonucleotide <=> Diphosphate + Deamino-NAD+ (R03005, EC 2.7.7.18). Catalysed by nicotinate-nucleotide adenylyltransferase: AB849_008620.
Step 5: Deamino-NAD+ => NAD+. ATP + Deamino-NAD+ + Ammonia <=> AMP + Diphosphate + NAD+ (R00189, EC 6.3.1.5). Catalysed by NAD+ synthase: AB849_012890.

[Reaction sequence 4]
Step 1: L-Valine <=> 3-Methyl-2-oxobutanoic acid. L-Valine + 2-Oxoglutarate <=> 3-Methyl-2-oxobutanoic acid + L-Glutamate (R01214, EC 2.6.1.42). Catalysed by branched-chain amino acid aminotransferase: ilvE (AB849_012925).
Step 2: 3-Methyl-2-oxobutanoic acid => 2-Dehydropantoate. 5,10-Methylenetetrahydrofolate + 3-Methyl-2-oxobutanoic acid + H2O <=> Tetrahydrofolate + 2-Dehydropantoate (R01226, EC 2.1.2.11). Catalysed by 3-methyl-2-oxobutanoate hydroxymethyltransferase: panB (AB849_011770).
Step 3: 2-Dehydropantoate => (R)-Pantoate. (R)-Pantoate + NADP+ <=> 2-Dehydropantoate + NADPH + H+ (R02472, EC 1.1.1.169). Catalysed by 2-dehydropantoate 2-reductase: AB849_005230, AB849_009430.
Step 4: New starting compound: L-Aspartate => beta-Alanine. L-Aspartate <=> beta-Alanine + CO2 (R00489, EC 4.1.1.11). Catalysed by aspartate 1-decarboxylase: AB849_011760.
Step 5: (R)-Pantoate + beta-Alanine => Pantothenate. ATP + (R)-Pantoate + beta-Alanine <=> AMP + Diphosphate + Pantothenate (R02473, EC 6.3.2.1). Catalysed by pantoate--beta-alanine ligase: AB849_011765.

[Reaction sequence 5]
Step 1: Pantothenate => D-4'-Phosphopantothenate. ATP + Pantothenate <=> ADP + D-4'-Phosphopantothenate (R03018, EC 2.7.1.33). Catalysed by type III pantothenate kinase: AB849_004245.
Step 2: D-4'-Phosphopantothenate => (R)-4'-Phosphopantothenoyl-L-cysteine. CTP + D-4'-Phosphopantothenate + L-Cysteine <=> CMP + Diphosphate + (R)-4'-Phosphopantothenoyl-L-cysteine (R04231, EC 6.3.2.5). Catalysed by phosphopantothenoylcysteine decarboxylase / phosphopantothenate---cysteine ligase: coaBC (AB849_009705).
Step 3: (R)-4'-Phosphopantothenoyl-L-cysteine => Pantetheine 4'-phosphate. (R)-4'-Phosphopantothenoyl-L-cysteine <=> Pantetheine 4'-phosphate + CO2 (R03269, EC 4.1.1.36). Catalysed by phosphopantothenoylcysteine decarboxylase / phosphopantothenate---cysteine ligase: coaBC.
Step 4: Pantetheine 4'-phosphate => Dephospho-CoA. ATP + Pantetheine 4'-phosphate <=> Diphosphate + Dephospho-CoA (R03035, EC 2.7.7.3). Catalysed by pantetheine-phosphate adenylyltransferase: AB849_009835.
Step 5: Dephospho-CoA => CoA. ATP + Dephospho-CoA <=> ADP + CoA (R00130, EC 2.7.1.24). Catalysed by dephospho-CoA kinase: AB849_001045.

[Reaction sequence 6]
Step 1: IMP => N6-(1,2-Dicarboxyethyl)-AMP. GTP + IMP + L-Aspartate <=> GDP + Orthophosphate + N6-(1,2-Dicarboxyethyl)-AMP (R01135, EC 6.3.4.4). Catalysed by adenylosuccinate synthase: AB849_004995.
Step 2: N6-(1,2-Dicarboxyethyl)-AMP => AMP. N6-(1,2-Dicarboxyethyl)-AMP <=> Fumarate + AMP (R01083, EC 4.3.2.2). Catalysed by adenylosuccinate lyase: purB (AB849_003040).
Step 3: AMP => ADP. ATP + AMP <=> 2 ADP (R00127, EC 2.7.4.3). Catalysed by adenylate kinase: AB849_003850.
Step 4: ADP => ATP. ATP + NDP <=> ADP + Nucleoside triphosphate (R00331, EC 2.7.4.6). Catalysed by nucleoside-diphosphate kinase: AB849_011960.

[Reaction sequence 7]
Step 1: Octanoyl-[acp] => [Glycine cleavage system H]-N6-octanoyl-L-lysine. Octanoyl-[acp] + Glycine cleavage system H <=> [Glycine cleavage system H]-N6-octanoyl-L-lysine + Acyl-carrier protein (R12428, EC 2.3.1.181). Catalysed by lipoyl(octanoyl) transferase: AB849_012685.
Step 2: [Glycine cleavage system H]-N6-octanoyl-L-lysine => Dihydrolipoylprotein. [Glycine cleavage system H]-N6-octanoyl-L-lysine + [Fe-S] cluster scaffold protein carrying a [4Fe-4S]2+ cluster + 2 S-Adenosyl-L-methionine + 2 Reduced [2Fe-2S] ferredoxin + 8 H+ <=> Dihydrolipoylprotein + [Fe-S] cluster scaffold protein + 2 Hydrogen sulfide + 4 Fe2+ + 2 L-Methionine + 2 5'-Deoxyadenosine + 2 Oxidized [2Fe-2S] ferredoxin (R12424, EC 2.8.1.8). Catalysed by lipoyl synthase: lipA (AB849_002330).
Step 3: Dihydrolipoylprotein => Enzyme N6-(dihydrolipoyl)lysine. Dihydrolipoylprotein + Lipoyl-carrier protein E2 <=> Glycine cleavage system H + Enzyme N6-(dihydrolipoyl)lysine (R12432, EC 2.3.1.204). Catalysed by lipoyl-[GcvH]:protein N-lipoyltransferase: AB849_004545.

[Reaction sequence 8]
Step 1: L-Glutamate => L-Glutamyl-tRNA(Glu). tRNA(Glu) + L-Glutamate + ATP <=> L-Glutamyl-tRNA(Glu) + Diphosphate + AMP (R05578, EC 6.1.1.24). Catalysed by nondiscriminating glutamyl-tRNA synthetase: AB849_004080.
Step 2: L-Glutamyl-tRNA(Glu) => (S)-4-Amino-5-oxopentanoate. Reaction R04109 (AB849_013125), as in step 1 of reaction sequence 1.
Step 3: (S)-4-Amino-5-oxopentanoate => 5-Aminolevulinate. Reaction R02272 (AB849_002840, AB849_006175, hemL), as in step 2 of reaction sequence 1.
Step 4: 5-Aminolevulinate => Porphobilinogen. Reaction R00036 (hemB), as in step 3 of reaction sequence 1.
Step 5: Porphobilinogen => Hydroxymethylbilane. Reaction R00084 (hemC), as in step 4 of reaction sequence 1.
Step 6: Hydroxymethylbilane => Uroporphyrinogen III. Reaction R03165 (cobA), as in step 5 of reaction sequence 1.
Step 7: Uroporphyrinogen III => Coproporphyrinogen III. Reaction R03197 (hemE), as in step 6 of reaction sequence 1.
Step 8: Coproporphyrinogen III => Protoporphyrinogen IX. Coproporphyrinogen III + 2 S-Adenosyl-L-methionine <=> Protoporphyrinogen IX + 2 CO2 + 2 L-Methionine + 2 5'-Deoxyadenosine (R06895, EC 1.3.98.3). Catalysed by oxygen-independent coproporphyrinogen III oxidase: AB849_010090.
Step 9: Protoporphyrinogen IX => Protoporphyrin. Protoporphyrinogen IX + 3 Oxygen <=> Protoporphyrin + 3 Hydrogen peroxide (R03222, EC 1.3.3.4). Catalysed by protoporphyrinogen/coproporphyrinogen III oxidase: hemY.
Step 10: Protoporphyrin => Heme. Protoporphyrin + Fe2+ <=> Heme + 2 H+ (R00310, EC 4.98.1.1). Catalysed by protoporphyrin/coproporphyrin ferrochelatase: AB849_010855.

[Reaction sequence 9 (genes listed for only part of it)]
Step 1: Cob(II)yrinate a,c diamide => Adenosyl cobyrinate a,c diamide. 2 ATP + 2 Cob(II)yrinate a,c diamide + [Reduced NADPH---hemoprotein reductase] <=> 2 Triphosphate + 2 Adenosyl cobyrinate a,c diamide + [Oxidized NADPH---hemoprotein reductase] (R12184, EC 2.5.1.17). Catalysed by cob(I)alamin adenosyltransferase: AB849_006910.
Step 2: Adenosyl cobyrinate a,c diamide => Adenosyl cobyrinate hexaamide. Adenosyl cobyrinate a,c diamide + 4 L-Glutamine + 4 ATP + 4 H2O <=> Adenosyl cobyrinate hexaamide + 4 L-Glutamate + 4 Orthophosphate + 4 ADP (R05225, EC 6.3.5.10). Catalysed by adenosylcobyric acid synthase: AB849_000590.
Step 3: Adenosyl cobyrinate hexaamide => Adenosyl cobinamide. ATP + Adenosyl cobyrinate hexaamide + (R)-1-Aminopropan-2-ol <=> ADP + Orthophosphate + Adenosyl cobinamide (R07302, EC 6.3.1.10). Catalysed by adenosylcobinamide-phosphate synthase: cobD (AB849_007600).
Step 4: Adenosyl cobinamide => Adenosyl cobinamide phosphate. Adenosyl cobinamide + ATP <=> Adenosyl cobinamide phosphate + ADP (R05221, EC 2.7.1.156). Catalysed by adenosylcobinamide kinase / adenosylcobinamide-phosphate guanylyltransferase: cobU (AB849_007580). Alternatively: Adenosyl cobinamide + GTP <=> Adenosyl cobinamide phosphate + GDP (R06558, EC 2.7.1.156). Catalysed by adenosylcobinamide kinase / adenosylcobinamide-phosphate guanylyltransferase: cobU.
Alternative to steps 3-4: Adenosyl cobyrinate hexaamide => Adenosyl cobinamide phosphate. Adenosyl cobyrinate hexaamide + D-1-Aminopropan-2-ol O-phosphate + ATP <=> Adenosyl cobinamide phosphate + ADP + Orthophosphate (R06529, EC 6.3.1.10). Catalysed by adenosylcobinamide-phosphate synthase: cobD.
Step 5: Adenosyl cobinamide phosphate => Adenosine-GDP-cobinamide. Adenosyl cobinamide phosphate + GTP <=> Adenosine-GDP-cobinamide + Diphosphate (R05222, EC 2.7.7.62). Catalysed by adenosylcobinamide kinase / adenosylcobinamide-phosphate guanylyltransferase: cobU.
Step 6: New starting compound: Dimethylbenzimidazole => N1-(5-Phospho-alpha-D-ribosyl)-5,6-dimethylbenzimidazole. Nicotinate D-ribonucleotide + Dimethylbenzimidazole <=> Nicotinate + N1-(5-Phospho-alpha-D-ribosyl)-5,6-dimethylbenzimidazole + H+ (R04148, EC 2.4.2.21). Catalysed by nicotinate-nucleotide--dimethylbenzimidazole phosphoribosyltransferase: cobT (AB849_007570).
Step 7: N1-(5-Phospho-alpha-D-ribosyl)-5,6-dimethylbenzimidazole => alpha-Ribazole. Reaction R04594. No gene is listed for this step.
Step 8: Adenosine-GDP-cobinamide + alpha-Ribazole => Cobamide coenzyme. Cobamide coenzyme + GMP <=> Adenosine-GDP-cobinamide + alpha-Ribazole (R05223, EC 2.7.8.26). Catalysed by adenosylcobinamide-GDP ribazoletransferase: cobS (AB849_007585).

[Reaction sequence 10 (genes listed for only part of it)]
Step 1: GTP => 2,5-Diamino-6-(5-phospho-D-ribosylamino)pyrimidin-4(3H)-one. GTP + 4 H2O <=> Formate + 2,5-Diamino-6-(5-phospho-D-ribosylamino)pyrimidin-4(3H)-one + 2 Orthophosphate (R00425, EC 3.5.4.25). Catalysed by 3,4-dihydroxy 2-butanone 4-phosphate synthase / GTP cyclohydrolase II: AB849_012220.
Step 2: 2,5-Diamino-6-(5-phospho-D-ribosylamino)pyrimidin-4(3H)-one => 5-Amino-6-(5'-phosphoribosylamino)uracil. 2,5-Diamino-6-(5-phospho-D-ribosylamino)pyrimidin-4(3H)-one + H2O <=> 5-Amino-6-(5'-phosphoribosylamino)uracil + Ammonia (R03459, EC 3.5.4.26). Catalysed by diaminohydroxyphosphoribosylaminopyrimidine deaminase / 5-amino-6-(5-phosphoribosylamino)uracil reductase: ribD (AB849_012230).
Step 3: 5-Amino-6-(5'-phosphoribosylamino)uracil => 5-Amino-6-(5'-phospho-D-ribitylamino)uracil. 5-Amino-6-(5'-phospho-D-ribitylamino)uracil + NADP+ <=> 5-Amino-6-(5'-phosphoribosylamino)uracil + NADPH + H+ (R03458, EC 1.1.1.193). Catalysed by diaminohydroxyphosphoribosylaminopyrimidine deaminase / 5-amino-6-(5-phosphoribosylamino)uracil reductase: ribD.
Step 4: 5-Amino-6-(5'-phospho-D-ribitylamino)uracil => 5-Amino-6-(1-D-ribitylamino)uracil. Reaction R07280. No gene is listed for this step.
Step 5: New starting compound: D-Ribulose 5-phosphate => L-3,4-Dihydroxybutan-2-one 4-phosphate. D-Ribulose 5-phosphate <=> L-3,4-Dihydroxybutan-2-one 4-phosphate + Formate (R07281, EC 4.1.99.12). Catalysed by 3,4-dihydroxy 2-butanone 4-phosphate synthase / GTP cyclohydrolase II: AB849_012220.
Step 6: 5-Amino-6-(1-D-ribitylamino)uracil + L-3,4-Dihydroxybutan-2-one 4-phosphate => 6,7-Dimethyl-8-(D-ribityl)lumazine. 5-Amino-6-(1-D-ribitylamino)uracil + L-3,4-Dihydroxybutan-2-one 4-phosphate <=> 6,7-Dimethyl-8-(D-ribityl)lumazine + 2 H2O + Orthophosphate (R04457, EC 2.5.1.78). Catalysed by 6,7-dimethyl-8-ribityllumazine synthase: AB849_012215.
Step 7: 6,7-Dimethyl-8-(D-ribityl)lumazine => Riboflavin. 2 6,7-Dimethyl-8-(D-ribityl)lumazine <=> Riboflavin + 5-Amino-6-(1-D-ribitylamino)uracil (R00066, EC 2.5.1.9). Catalysed by riboflavin synthase: ribE (AB849_012225).
Step 8: Riboflavin => FMN. ATP + Riboflavin <=> ADP + FMN (R00549, EC 2.7.1.26). Catalysed by riboflavin kinase / FMN adenylyltransferase: AB849_010370.
Step 9: FMN => FAD. ATP + FMN <=> Diphosphate + FAD (R00161, EC 2.7.7.2). Catalysed by riboflavin kinase / FMN adenylyltransferase: AB849_010370.

[Reaction sequence 11 (genes listed for only part of it)]
Step 1: Malonyl-[acyl-carrier protein] => Malonyl-[acp] methyl ester. Reaction R09543. No gene is listed for this step.
Step 2: Malonyl-[acp] methyl ester => 3-Ketoglutaryl-[acp] methyl ester. Malonyl-[acp] methyl ester + Malonyl-[acyl-carrier protein] <=> 3-Ketoglutaryl-[acp] methyl ester + CO2 + Acyl-carrier protein (R10115, EC 2.3.1.179). Catalysed by 3-oxoacyl-[acyl-carrier-protein] synthase II: fabF (AB849_009895).
Step 3: 3-Ketoglutaryl-[acp] methyl ester => 3-Hydroxyglutaryl-[acp] methyl ester. 3-Ketoglutaryl-[acp] methyl ester + NADPH + H+ <=> 3-Hydroxyglutaryl-[acp] methyl ester + NADP+ (R10116, EC 1.1.1.100). Catalysed by 3-oxoacyl-[acyl-carrier protein] reductase: AB849_000370, AB849_002260, AB849_006850, fabG (AB849_009885), AB849_010520, AB849_011510, AB849_011560.
Step 4: 3-Hydroxyglutaryl-[acp] methyl ester => Enoylglutaryl-[acp] methyl ester. 3-Hydroxyglutaryl-[acp] methyl ester <=> Enoylglutaryl-[acp] methyl ester + H2O (R10117, EC 4.2.1.59). Catalysed by 3-hydroxyacyl-[acyl-carrier-protein] dehydratase: fabZ (AB849_005510).
Step 5: Enoylglutaryl-[acp] methyl ester => Glutaryl-[acp] methyl ester. Enoylglutaryl-[acp] methyl ester + NADPH + H+ <=> Glutaryl-[acp] methyl ester + NADP+ (R10118, EC 1.3.1.10). Catalysed by enoyl-[acyl-carrier protein] reductase I: fabI (AB849_011085).
Step 6: Glutaryl-[acp] methyl ester => 3-Ketopimeloyl-[acp] methyl ester. Glutaryl-[acp] methyl ester + Malonyl-[acyl-carrier protein] <=> 3-Ketopimeloyl-[acp] methyl ester + CO2 + Acyl-carrier protein (R10119, EC 2.3.1.179). Catalysed by 3-oxoacyl-[acyl-carrier-protein] synthase II: fabF.
Step 7: 3-Ketopimeloyl-[acp] methyl ester => 3-Hydroxypimeloyl-[acp] methyl ester. 3-Ketopimeloyl-[acp] methyl ester + NADPH + H+ <=> 3-Hydroxypimeloyl-[acp] methyl ester + NADP+ (R10120, EC 1.1.1.100). Catalysed by 3-oxoacyl-[acyl-carrier protein] reductase: AB849_000370, AB849_002260, AB849_006850, fabG, AB849_010520, AB849_011510, AB849_011560.
Step 8: 3-Hydroxypimeloyl-[acp] methyl ester => Enoylpimeloyl-[acp] methyl ester. 3-Hydroxypimeloyl-[acp] methyl ester <=> Enoylpimeloyl-[acp] methyl ester + H2O (R10121, EC 4.2.1.59). Catalysed by 3-hydroxyacyl-[acyl-carrier-protein] dehydratase: fabZ.
Step 9: Enoylpimeloyl-[acp] methyl ester => Pimeloyl-[acyl-carrier protein] methyl ester. Enoylpimeloyl-[acp] methyl ester + NADPH + H+ <=> Pimeloyl-[acyl-carrier protein] methyl ester + NADP+ (R10122, EC 1.3.1.10). Catalysed by enoyl-[acyl-carrier protein] reductase I: fabI.
Step 10: Pimeloyl-[acyl-carrier protein] methyl ester => Pimeloyl-[acyl-carrier protein]. Reaction R09725. No gene is listed for this step.

[Reaction sequence 12 (genes listed for only part of it)]
Step 1: Sulfur-carrier protein => Adenylyl-[sulfur-carrier protein]. Reaction R07459. No gene is listed for this step.
Step 2: Adenylyl-[sulfur-carrier protein] => Thiocarboxy-[sulfur-carrier protein]. [Enzyme]-S-sulfanylcysteine + Adenylyl-[sulfur-carrier protein] + Reduced acceptor <=> AMP + Thiocarboxy-[sulfur-carrier protein] + [Enzyme]-cysteine + Acceptor (R07461, EC 2.8.1.4). Catalysed by tRNA uracil 4-sulfurtransferase: thiI (AB849_009070).
Step 3: New starting compound: Glycine => Iminoglycine. Glycine + Oxygen <=> Iminoglycine + Hydrogen peroxide (R07463, EC 1.4.3.19). Catalysed by glycine oxidase: thiO (AB849_008975).
Step 4: 1-Deoxy-D-xylulose 5-phosphate + Iminoglycine + Thiocarboxy-[sulfur-carrier protein] => 2-[(2R,5Z)-2-Carboxy-4-methylthiazol-5(2H)-ylidene]ethyl phosphate. 1-Deoxy-D-xylulose 5-phosphate + Iminoglycine + Thiocarboxy-[sulfur-carrier protein] <=> 2-[(2R,5Z)-2-Carboxy-4-methylthiazol-5(2H)-ylidene]ethyl phosphate + Sulfur-carrier protein + 2 H2O (R10247, EC 2.8.1.10). Catalysed by thiazole synthase: AB849_008985.
Step 5: 2-[(2R,5Z)-2-Carboxy-4-methylthiazol-5(2H)-ylidene]ethyl phosphate <=> 2-(2-Carboxy-4-methylthiazol-5-yl)ethyl phosphate (R09977, EC 5.3.99.10). Catalysed by thiazole tautomerase (transcriptional regulator TenI): AB849_008970.
Step 6: New starting compound: Aminoimidazole ribotide => 4-Amino-2-methyl-5-(phosphooxymethyl)pyrimidine. Aminoimidazole ribotide + S-Adenosyl-L-methionine <=> 4-Amino-2-methyl-5-(phosphooxymethyl)pyrimidine + 5'-Deoxyadenosine + L-Methionine + Formate + CO (R03472, EC 4.1.99.17). Catalysed by phosphomethylpyrimidine synthase: thiC (AB849_007045).
Step 7: 4-Amino-2-methyl-5-(phosphooxymethyl)pyrimidine => 4-Amino-5-hydroxymethyl-2-methylpyrimidine diphosphate. ATP + 4-Amino-2-methyl-5-(phosphooxymethyl)pyrimidine <=> ADP + 4-Amino-5-hydroxymethyl-2-methylpyrimidine diphosphate (R04509, EC 2.7.4.7). Catalysed by hydroxymethylpyrimidine/phosphomethylpyrimidine kinase: thiD (AB849_000910).
Step 8: 4-Amino-5-hydroxymethyl-2-methylpyrimidine diphosphate + 2-(2-Carboxy-4-methylthiazol-5-yl)ethyl phosphate => Thiamin monophosphate. 4-Amino-5-hydroxymethyl-2-methylpyrimidine diphosphate + 2-(2-Carboxy-4-methylthiazol-5-yl)ethyl phosphate <=> Thiamin monophosphate + Diphosphate + CO2 (R10712, EC 2.5.1.3). Catalysed by thiamine-phosphate pyrophosphorylase: AB849_000915.
Step 9: Thiamin monophosphate => Thiamin diphosphate. ATP + Thiamin monophosphate <=> ADP + Thiamin diphosphate (R00617, EC 2.7.4.16). Catalysed by thiamine-monophosphate kinase: thiL (AB849_003335).

[Reaction sequence 13 (genes listed for only part of it)]
Step 1: L-Glutamyl-tRNA(Glu) => (S)-4-Amino-5-oxopentanoate. Reaction R04109 (AB849_013125), as in step 1 of reaction sequence 1.
Step 2: (S)-4-Amino-5-oxopentanoate => 5-Aminolevulinate. Reaction R02272 (AB849_002840, AB849_006175, hemL), as in step 2 of reaction sequence 1.
Step 3: 5-Aminolevulinate => Porphobilinogen. Reaction R00036 (hemB), as in step 3 of reaction sequence 1.
Step 4: Porphobilinogen => Hydroxymethylbilane. Reaction R00084 (hemC), as in step 4 of reaction sequence 1.
Step 5: Hydroxymethylbilane => Uroporphyrinogen III. Reaction R03165 (cobA), as in step 5 of reaction sequence 1.
Step 6: Uroporphyrinogen III => Precorrin 2. 2 S-Adenosyl-L-methionine + Uroporphyrinogen III <=> 2 S-Adenosyl-L-homocysteine + Precorrin 2 (R03194, EC 2.1.1.107). Catalysed by uroporphyrinogen III methyltransferase / synthase: cobA.
Step 7: Precorrin 2 => Sirohydrochlorin. Precorrin 2 + NAD+ <=> Sirohydrochlorin + NADH + H+ (R03947, EC 1.3.1.76). Catalysed by precorrin-2 dehydrogenase: AB849_013115.
Step 8: Sirohydrochlorin => Siroheme. Reaction R02864. No gene is listed for this step.

[Reaction sequence 14]
Step 1: L-Glutamine => Carbamoyl phosphate. 2 ATP + L-Glutamine + HCO3- + H2O <=> 2 ADP + Orthophosphate + L-Glutamate + Carbamoyl phosphate (R00575, EC 6.3.5.5). Catalysed by carbamoyl-phosphate synthase large subunit: carB (AB849_009630); carbamoyl-phosphate synthase small subunit: carA (AB849_009625).
Step 2: Carbamoyl phosphate => N-Carbamoyl-L-aspartate. Carbamoyl phosphate + L-Aspartate <=> Orthophosphate + N-Carbamoyl-L-aspartate (R01397, EC 2.1.3.2). Catalysed by aspartate carbamoyltransferase catalytic subunit: AB849_009615.
Step 3: N-Carbamoyl-L-aspartate => (S)-Dihydroorotate. (S)-Dihydroorotate + H2O <=> N-Carbamoyl-L-aspartate (R01993, EC 3.5.2.3). Catalysed by dihydroorotase: AB849_009620.
Step 4: (S)-Dihydroorotate => Orotate. (S)-Dihydroorotate + Quinone <=> Orotate + Hydroquinone (R01868, EC 1.3.5.2). Catalysed by dihydroorotate dehydrogenase: AB849_005885.
Step 5: Orotate + 5-Phospho-alpha-D-ribose 1-diphosphate => Orotidine 5'-phosphate. Orotidine 5'-phosphate + Diphosphate <=> Orotate + 5-Phospho-alpha-D-ribose 1-diphosphate (R01870, EC 2.4.2.10). Catalysed by orotate phosphoribosyltransferase: AB849_009640.
Step 6: Orotidine 5'-phosphate => UMP. Orotidine 5'-phosphate <=> UMP + CO2 (R00965, EC 4.1.1.23). Catalysed by orotidine-5'-phosphate decarboxylase: AB849_009635.

[Reaction sequence 15 (genes listed for only part of it)]
Step 1: L-Tryptophan => L-Formylkynurenine. Reaction R00678. No gene is listed for this step.
Step 2: L-Formylkynurenine => L-Kynurenine. L-Formylkynurenine + H2O <=> Formate + L-Kynurenine (R01959, EC 3.5.1.9). Catalysed by arylformamidase: kynB (AB849_001365), AB849_012750.
Step 3: L-Kynurenine => 3-Hydroxy-L-kynurenine. Reaction R01960. No gene is listed for this step.
Step 4: 3-Hydroxy-L-kynurenine => 3-Hydroxyanthranilate. 3-Hydroxy-L-kynurenine + H2O <=> 3-Hydroxyanthranilate + L-Alanine (R02668, EC 3.7.1.3). Catalysed by kynureninase: kynU (AB849_001370).
Step 5: 3-Hydroxyanthranilate => 2-Amino-3-carboxymuconate semialdehyde. Reaction R02665. No gene is listed for this step.
Step 6: 2-Amino-3-carboxymuconate semialdehyde => Quinolinate. Quinolinate + H2O <=> 2-Amino-3-carboxymuconate semialdehyde (R04293). Non-enzymatic.
Step 7: Quinolinate => Nicotinate D-ribonucleotide. Reaction R03348 (nadC), as in step 3 of reaction sequence 3.
Step 8: Nicotinate D-ribonucleotide => Deamino-NAD+. Reaction R03005 (AB849_008620), as in step 4 of reaction sequence 3.
Step 9: Deamino-NAD+ => NAD+. Reaction R00189 (AB849_012890), as in step 5 of reaction sequence 3.

[Reaction sequence 16 (genes listed for only part of it)]
Step 1: Chorismate => 3-[(1-Carboxyvinyl)oxy]benzoate. Reaction R10666. No gene is listed for this step.
Step 2: 3-[(1-Carboxyvinyl)oxy]benzoate => 6-Amino-6-deoxyfutalosine. S-Adenosyl-L-methionine + 3-[(1-Carboxyvinyl)oxy]benzoate + H2O <=> 6-Amino-6-deoxyfutalosine + L-Methionine + HCO3- (R10667, EC 2.5.1.120). Catalysed by aminodeoxyfutalosine synthase: mqnE (AB849_002130).
Step 3: 6-Amino-6-deoxyfutalosine => Futalosine. Reaction R10695. No gene is listed for this step.
Step 4: Futalosine => Dehypoxanthine futalosine. Futalosine + H2O <=> Dehypoxanthine futalosine + Hypoxanthine (R08587, EC 3.2.2.26). Catalysed by futalosine hydrolase: AB849_006265.
Step 5: Dehypoxanthine futalosine => Cyclic dehypoxanthine futalosine. Dehypoxanthine futalosine + S-Adenosyl-L-methionine <=> Cyclic dehypoxanthine futalosine + 5'-Deoxyadenosine + L-Methionine (R08588, EC 1.21.98.1). Catalysed by cyclic dehypoxanthinyl futalosine synthase: mqnC (AB849_001005).
Step 6: Cyclic dehypoxanthine futalosine => 1,4-Dihydroxy-6-naphthoate. Cyclic dehypoxanthine futalosine <=> 1,4-Dihydroxy-6-naphthoate + Glycerone (R08589, EC 4.1.99.29). Catalysed by 5,8-dihydroxy-2-naphthoate synthase: AB849_006270.

[Reaction sequence 17 (genes listed for only part of it)]
Step 1: Tetrahydrofolate => 5,10-Methylenetetrahydrofolate. 5,10-Methylenetetrahydrofolate + Glycine + H2O <=> Tetrahydrofolate + L-Serine (R00945, EC 2.1.2.1). Catalysed by glycine hydroxymethyltransferase: AB849_005345.
Step 2: 5,10-Methylenetetrahydrofolate <=> 5,10-Methenyltetrahydrofolate. 5,10-Methylenetetrahydrofolate + NADP+ <=> 5,10-Methenyltetrahydrofolate + NADPH (R01220, EC 1.5.1.5). Catalysed by methylenetetrahydrofolate dehydrogenase (NADP+) / methenyltetrahydrofolate cyclohydrolase: folD (AB849_012520).
Step 3: 5,10-Methenyltetrahydrofolate <=> 10-Formyltetrahydrofolate. 5,10-Methenyltetrahydrofolate + H2O <=> 10-Formyltetrahydrofolate + H+ (R01655, EC 3.5.4.9). Catalysed by methylenetetrahydrofolate dehydrogenase (NADP+) / methenyltetrahydrofolate cyclohydrolase: folD.
Step 4: 10-Formyltetrahydrofolate => Tetrahydrofolate. Reaction R00943. No gene is listed for this step.

[Further reactions]
Cobyrinate => Cob(II)yrinate a,c diamide. Cobyrinate + 2 L-Glutamine + 2 ATP + 2 H2O <=> Cob(II)yrinate a,c diamide + 2 L-Glutamate + 2 ADP + 2 Orthophosphate (R05815, EC 6.3.5.11). Catalysed by cobyrinic acid a,c-diamide synthase: AB849_000625.
Hydrogenobyrinate => Hydrogenobyrinate a,c diamide. Hydrogenobyrinate + 2 L-Glutamine + 2 ATP + 2 H2O <=> Hydrogenobyrinate a,c diamide + 2 Orthophosphate + 2 L-Glutamate + 2 ADP (R05224, EC 6.3.5.9). Catalysed by cobyrinic acid a,c-diamide synthase: AB849_000625.
Demethylmenaquinol => Menaquinol. Demethylmenaquinol + S-Adenosyl-L-methionine <=> Menaquinol + S-Adenosyl-L-homocysteine (R09736, EC 2.1.1.163). Catalysed by demethylmenaquinone methyltransferase / 2-methoxy-6-polyprenyl-1,4-benzoquinol methylase: AB849_011975.
4-Hydroxybenzoate + all-trans-Polyprenyl diphosphate => 4-Hydroxy-3-polyprenylbenzoate. all-trans-Polyprenyl diphosphate + 4-Hydroxybenzoate <=> 4-Hydroxy-3-polyprenylbenzoate + Diphosphate (R05000, EC 2.5.1.39). Catalysed by 4-hydroxybenzoate polyprenyltransferase: AB849_011970.
4-Hydroxy-3-polyprenylbenzoate => 2-Polyprenylphenol. 2-Polyprenylphenol + CO2 <=> 4-Hydroxy-3-polyprenylbenzoate (R04985, EC 4.1.1.98). Catalysed by flavin prenyltransferase: AB849_006095.
2-Methoxy-6-all-trans-polyprenyl-1,4-benzoquinol => 5-Methoxy-2-methyl-3-(all-trans-polyprenyl)benzene-1,4-diol. S-Adenosyl-L-methionine + 2-Methoxy-6-all-trans-polyprenyl-1,4-benzoquinol <=> S-Adenosyl-L-homocysteine + 5-Methoxy-2-methyl-3-(all-trans-polyprenyl)benzene-1,4-diol (R09737, EC 2.1.1.201). Catalysed by demethylmenaquinone methyltransferase / 2-methoxy-6-polyprenyl-1,4-benzoquinol methylase: AB849_011975.
7,8-Dihydroneopterin => 6-(Hydroxymethyl)-7,8-dihydropterin. 7,8-Dihydroneopterin <=> Glycolaldehyde + 6-(Hydroxymethyl)-7,8-dihydropterin (R03504, EC 4.1.2.25). Catalysed by 7,8-dihydroneopterin aldolase/epimerase/oxygenase: folB (AB849_004225).
6-(Hydroxymethyl)-7,8-dihydropterin => Dihydropteroate. 6-(Hydroxymethyl)-7,8-dihydropterin + 4-Aminobenzoate <=> Dihydropteroate + H2O (R03066, EC 2.5.1.15). Catalysed by dihydropteroate synthase: folP (AB849_004230).
6-Hydroxymethyl-7,8-dihydropterin diphosphate => Dihydropteroate. 6-Hydroxymethyl-7,8-dihydropterin diphosphate + 4-Aminobenzoate <=> Diphosphate + Dihydropteroate (R03067, EC 2.5.1.15). Catalysed by dihydropteroate synthase: folP.
Dihydropteroate => Dihydrofolate. ATP + Dihydropteroate + L-Glutamate <=> ADP + Orthophosphate + Dihydrofolate (R02237, EC 6.3.2.12, 6.3.2.17). Catalysed by dihydrofolate synthase / folylpolyglutamate synthase: AB849_013075.
Thiamin monophosphate => Thiamine. Thiamin monophosphate + H2O <=> Thiamine + Orthophosphate (R02135, EC 3.1.3.1). Catalysed by alkaline phosphatase: AB849_006690.
Thiamine => Thiamin diphosphate. ATP + Thiamine <=> AMP + Thiamin diphosphate (R00619, EC 2.7.6.2). Catalysed by thiamine pyrophosphokinase: AB849_009775.
Dethiobiotin => Biotin. Dethiobiotin + Sulfur donor + 2 S-Adenosyl-L-methionine + 2 e- + 2 H+ <=> Biotin + 2 L-Methionine + 2 5'-Deoxyadenosine (R01078, EC 2.8.1.6). Catalysed by biotin synthase: bioB (AB849_006420).
Phosphoenolpyruvate => (2R)-O-Phospho-3-sulfolactate. (2R)-O-Phospho-3-sulfolactate <=> Sulfite + Phosphoenolpyruvate (R07476, EC 4.4.1.19). Catalysed by phosphosulfolactate synthase: AB849_012595.
3-Aminopropanal => beta-Alanine. 3-Aminopropanal + NAD+ + H2O <=> beta-Alanine + NADH + H+ (R00904, EC 1.2.1.3). Catalysed by aldehyde dehydrogenase (NAD+): AB849_008150.
[Lipoyl-carrier protein E2]-N6-octanoyl-L-lysine => Enzyme N6-(dihydrolipoyl)lysine. [Lipoyl-carrier protein E2]-N6-octanoyl-L-lysine + [Fe-S] cluster scaffold protein carrying a [4Fe-4S]2+ cluster + 2 S-Adenosyl-L-methionine + 2 Reduced [2Fe-2S] ferredoxin + 8 H+ <=> Enzyme N6-(dihydrolipoyl)lysine + [Fe-S] cluster scaffold protein + 2 Hydrogen sulfide + 4 Fe2+ + 2 L-Methionine + 2 5'-Deoxyadenosine + 2 Oxidized [2Fe-2S] ferredoxin (R12423, EC 2.8.1.8). Catalysed by lipoyl synthase: lipA.
Fe-coproporphyrin III => Heme. Fe-coproporphyrin III + 2 S-Adenosyl-L-methionine <=> Heme + 2 CO2 + 2 5'-Deoxyadenosine + 2 L-Methionine (R12002, EC 1.3.98.6). Catalysed by AdoMet-dependent heme synthase: AB849_010810.
D-Ribose 5-phosphate + D-Glyceraldehyde 3-phosphate + L-Glutamine => Pyridoxal phosphate. D-Ribose 5-phosphate + D-Glyceraldehyde 3-phosphate + L-Glutamine <=> Pyridoxal phosphate + L-Glutamate + 3 H2O + Orthophosphate (R10089, EC 4.3.3.6). Catalysed by pyridoxal 5'-phosphate synthase pdxS subunit: pdxS (AB849_004810); pyridoxal 5'-phosphate synthase pdxT subunit: pdxT (AB849_004805).
7,8-Dihydroneopterin 3'-triphosphate => 7,8-Dihydroneopterin. 7,8-Dihydroneopterin 3'-triphosphate + 3 H2O <=> 7,8-Dihydroneopterin + 3 Orthophosphate (R04620, EC 3.1.3.1). Catalysed by alkaline phosphatase: AB849_006690.
Phylloquinone => Phylloquinol. Phylloquinone + NADH + H+ <=> Phylloquinol + NAD+ (R03816, EC 1.6.5.2). Catalysed by NAD(P)H dehydrogenase (quinone): AB849_004555, wrbA (AB849_011185).
Heme => Heme O. Heme + H2O + trans,trans-Farnesyl diphosphate <=> Heme O + Diphosphate (R07411, EC 2.5.1.141). Catalysed by heme o synthase: AB849_002890, AB849_010790.
Heme O => Heme A. Heme O + H2O + 2 Acceptor <=> Heme A + 2 Reduced acceptor (R07412, EC 1.17.99.9). Catalysed by heme a synthase: AB849_010795, AB849_012235.
GTP => 7,8-Dihydroneopterin 3'-triphosphate. GTP + H2O <=> 7,8-Dihydroneopterin 3'-triphosphate + Formate (R00424, EC 3.5.4.16). Catalysed by GTP cyclohydrolase IA: folE (AB849_012000).
7,8-Dihydroneopterin 3'-triphosphate => 6-Pyruvoyltetrahydropterin. 7,8-Dihydroneopterin 3'-triphosphate <=> 6-Pyruvoyltetrahydropterin + Triphosphate (R04286, EC 4.2.3.12). Catalysed by 6-pyruvoyltetrahydropterin/6-carboxytetrahydropterin synthase: AB849_007090.
4-Methyl-5-(2-phosphooxyethyl)thiazole + 4-Amino-5-hydroxymethyl-2-methylpyrimidine diphosphate => Thiamin monophosphate. 4-Amino-5-hydroxymethyl-2-methylpyrimidine diphosphate + 4-Methyl-5-(2-phosphooxyethyl)thiazole <=> Diphosphate + Thiamin monophosphate (R03223, EC 2.5.1.3). Catalysed by thiamine-phosphate pyrophosphorylase: AB849_000915.
Menaquinone => Menaquinol. Menaquinone + H+ + NADH <=> Menaquinol + NAD+ (R02964, EC 1.6.5.2). Catalysed by NAD(P)H dehydrogenase (quinone): AB849_004555, wrbA.
NAD+ => NADP+. ATP + NAD+ <=> ADP + NADP+ (R00104, EC 2.7.1.23). Catalysed by NAD+ kinase: AB849_012485.
Tetrahydrofolate <=> THF-L-glutamate. ATP + Tetrahydrofolate + L-Glutamate <=> ADP + Orthophosphate + THF-L-glutamate (R00942, EC 6.3.2.17). Catalysed by dihydrofolate synthase / folylpolyglutamate synthase: AB849_013075.
4-Amino-5-hydroxymethyl-2-methylpyrimidine => 4-Amino-2-methyl-5-(phosphooxymethyl)pyrimidine. ATP + 4-Amino-5-hydroxymethyl-2-methylpyrimidine <=> ADP + 4-Amino-2-methyl-5-(phosphooxymethyl)pyrimidine (R03471, EC 2.7.1.49). Catalysed by hydroxymethylpyrimidine/phosphomethylpyrimidine kinase: thiD.
5-(2-Hydroxyethyl)-4-methylthiazole => 4-Methyl-5-(2-phosphooxyethyl)thiazole. ATP + 5-(2-Hydroxyethyl)-4-methylthiazole <=> ADP + 4-Methyl-5-(2-phosphooxyethyl)thiazole (R04448, EC 2.7.1.50). Catalysed by hydroxyethylthiazole kinase: AB849_000315.
Enzyme N6-(dihydrolipoyl)lysine <=> Enzyme N6-(lipoyl)lysine. Enzyme N6-(dihydrolipoyl)lysine + NAD+ <=> Enzyme N6-(lipoyl)lysine + NADH + H+ (R07618, EC 1.8.1.4). Catalysed by dihydrolipoyl dehydrogenase: lpdA (AB849_006985), lpdA (AB849_012390).
Pyridoxal <=> Pyridoxal phosphate. ATP + Pyridoxal <=> ADP + Pyridoxal phosphate (R00174, EC 2.7.1.35). Catalysed by pyridoxine kinase: pdxK (AB849_002395).
L-Methionine => S-Adenosyl-L-methionine. Orthophosphate + Diphosphate + S-Adenosyl-L-methionine <=> ATP + L-Methionine + H2O (R00177, EC 2.5.1.6). Catalysed by S-adenosylmethionine synthetase: AB849_005600.
Nicotinate => Nicotinate D-ribonucleotide. Nicotinate D-ribonucleotide + Diphosphate + ADP + Orthophosphate <=> Nicotinate + 5-Phospho-alpha-D-ribose 1-diphosphate + ATP + H2O + H+ (R01724, EC 6.3.4.21). Catalysed by nicotinate phosphoribosyltransferase: AB849_002545.
Cob(I)alamin => Cobamide coenzyme. ATP + Cob(I)alamin <=> Triphosphate + Cobamide coenzyme (R01492, EC 2.5.1.17). Catalysed by cob(I)alamin adenosyltransferase: AB849_006910.
Pyridoxine <=> Pyridoxine phosphate. ATP + Pyridoxine <=> ADP + Pyridoxine phosphate (R01909, EC 2.7.1.35). Catalysed by pyridoxine kinase: pdxK.
3-(4-Hydroxyphenyl)pyruvate => Homogentisate. 3-(4-Hydroxyphenyl)pyruvate + Oxygen <=> Homogentisate + CO2 (R02521, EC 1.13.11.27). Catalysed by 4-hydroxyphenylpyruvate dioxygenase: hppD (AB849_008925).
L-Cysteine => [Enzyme]-S-sulfanylcysteine. [Enzyme]-cysteine + L-Cysteine <=> [Enzyme]-S-sulfanylcysteine + L-Alanine (R07460, EC 2.8.1.7). Catalysed by cysteine desulfurase: AB849_007345, AB849_008250, AB849_009065.
Reduced FMN => Dimethylbenzimidazole. Reduced FMN + Oxygen <=> Dimethylbenzimidazole + D-Erythrose 4-phosphate + H2O (R09083, EC 1.13.11.79). Catalysed by 5,6-dimethylbenzimidazole synthase: bluB (AB849_002500).
Octanoic acid => [Lipoyl-carrier protein E2]-N6-octanoyl-L-lysine. ATP + Octanoic acid + Lipoyl-carrier protein E2 <=> [Lipoyl-carrier protein E2]-N6-octanoyl-L-lysine + AMP + Diphosphate (R12429, EC 6.3.1.20). Catalysed by lipoate---protein ligase: AB849_001915.
THF-polyglutamate <=> THF-polyglutamate. ATP + THF-polyglutamate(n) + L-Glutamate <=> ADP + Orthophosphate + THF-polyglutamate(n+1) (R04241, EC 6.3.2.17). Catalysed by dihydrofolate synthase / folylpolyglutamate synthase: AB849_013075.

[Other genes on the map]
folK (AB849_004220): 2-amino-4-hydroxy-6-hydroxymethyldihydropteridine diphosphokinase [K00950; EC 2.7.6.3]

The pathway described above: Biosynthesis of cofactors - Thermoactinomyces vulgaris
KEGG pathway tvu01240
Class: Pathway map

[Modules complete in this genome]
Adenine ribonucleotide biosynthesis, IMP => ADP,ATP (M00049)
Pyrimidine ribonucleotide biosynthesis, UMP => UDP/UTP,CDP/CTP (M00052)
NAD biosynthesis, aspartate => quinolinate => NAD (M00115)
Pantothenate biosynthesis, valine/L-aspartate => pantothenate (M00119)
Coenzyme A biosynthesis, pantothenate => CoA (M00120)
Lipoic acid biosynthesis, animals and bacteria, octanoyl-ACP => dihydrolipoyl-H => dihydrolipoyl-E2 (M00883)
Heme biosynthesis, bacteria, glutamyl-tRNA => coproporphyrin III => heme (M00926)
Pyridoxal phosphate biosynthesis, R5P + glyceraldehyde-3P + glutamine => pyridoxal-P (M00916)
